Alanine and Aspartate Metabolism in an organism or community that the file does not name
Subsystem of ModelinRefCondition_4hpro_LT (SystemsBioinformatics/cbmpy), a genome-scale metabolic model of an organism or community that the file does not name. It holds 6 reactions.
The model file names no subsystems; reactions are grouped by the subsystem or pathway that their identifiers have in BiGG, VMH, KEGG or MetaCyc, so a group may be only a fragment of its pathway.

- L-Alanine ⇌ D-Alanine in the cytosol. alanine racemase (EC 5.1.1.1), no gene assigned.
- H+ + Nicotinamide adenine dinucleotide phosphate - reduced + 4-Phospho-L-aspartate → Nicotinamide adenine dinucleotide phosphate + Phosphate + L-Aspartate 4-semialdehyde in the cytosol. aspartate-semialdehyde dehydrogenase, irreversible, no gene assigned.
- H2O + L-Asparagine → L-Aspartate + Ammonium in the cytosol. L-asparaginase (EC 3.5.1.1, 3.5.1.38, 3.5.5.4), no gene assigned.
- 2-Oxoglutarate + L-Aspartate ⇌ L-Glutamate + Oxaloacetate in the cytosol. aspartate transaminase (EC 2.6.1.1), no gene assigned.
- L-Aspartate + H2O + O2 → Ammonium + Oxaloacetate + Hydrogen peroxide in the cytosol. L-aspartate oxidase (EC 1.4.3.16, 1.4.3.2), no gene assigned.
- ATP + H2O + L-Glutamine + L-Aspartate → H+ + Diphosphate + L-Glutamate + AMP + L-Asparagine in the cytosol. asparagine synthase (glutamine-hydrolysing) (EC 6.3.5.4), no gene assigned.